A KEGG organism pathway
Organism: Bacillus aerophilus (Prokaryotes > Bacteria > Bacilli > Bacillus)
Derived from the reference map by orthology, which does not show that the pathway is active here.

## Reaction sequence 1
Step 1: beta-D-Glucose 6-phosphate => D-Glucono-1,5-lactone 6-phosphate. beta-D-Glucose 6-phosphate + NADP+ <=> D-Glucono-1,5-lactone 6-phosphate + NADPH + H+ (R02736, EC 1.1.1.363, 1.1.1.49). Catalysed by glucose-6-phosphate 1-dehydrogenase: BAE_18495. Alternatively: beta-D-Glucose 6-phosphate + NAD+ <=> D-Glucono-1,5-lactone 6-phosphate + NADH + H+ (R10907, EC 1.1.1.363). Catalysed by glucose-6-phosphate 1-dehydrogenase: BAE_18495.
Step 2: D-Glucono-1,5-lactone 6-phosphate => 6-Phospho-D-gluconate. D-Glucono-1,5-lactone 6-phosphate + H2O <=> 6-Phospho-D-gluconate (R02035, EC 3.1.1.31). Catalysed by 6-phosphogluconolactonase: BAE_00865.
Step 3: 6-Phospho-D-gluconate => D-Ribulose 5-phosphate. 6-Phospho-D-gluconate + NADP+ <=> D-Ribulose 5-phosphate + CO2 + NADPH + H+ (R01528, EC 1.1.1.44). Catalysed by 6-phosphogluconate dehydrogenase: BAE_18540. Alternatively: 6-Phospho-D-gluconate + NAD+ <=> D-Ribulose 5-phosphate + CO2 + NADH + H+ (R10221, EC 1.1.1.343). Catalysed by 6-phosphogluconate dehydrogenase: BAE_18540.
Step 4: D-Ribulose 5-phosphate <=> D-Xylulose 5-phosphate (R01529, EC 5.1.3.1). Catalysed by ribulose-phosphate 3-epimerase: BAE_15285.
Step 5: From the product of step 3: D-Ribulose 5-phosphate <=> D-Ribose 5-phosphate. D-Ribose 5-phosphate <=> D-Ribulose 5-phosphate (R01056, EC 5.3.1.6). Catalysed by ribose 5-phosphate isomerase B: rpiB (BAE_05595).
Step 6: D-Ribose 5-phosphate + D-Xylulose 5-phosphate <=> Sedoheptulose 7-phosphate + D-Glyceraldehyde 3-phosphate. Sedoheptulose 7-phosphate + D-Glyceraldehyde 3-phosphate <=> D-Ribose 5-phosphate + D-Xylulose 5-phosphate (R01641, EC 2.2.1.1). Catalysed by transketolase: tkt (BAE_16340).
Step 7: Sedoheptulose 7-phosphate + D-Glyceraldehyde 3-phosphate <=> D-Erythrose 4-phosphate + D-Fructose 6-phosphate (R08575, EC 2.2.1.2). Catalysed by transaldolase: fsa (BAE_05680).
Step 8: D-Erythrose 4-phosphate + D-Xylulose 5-phosphate <=> D-Fructose 6-phosphate + D-Glyceraldehyde 3-phosphate. D-Fructose 6-phosphate + D-Glyceraldehyde 3-phosphate <=> D-Erythrose 4-phosphate + D-Xylulose 5-phosphate (R01067, EC 2.2.1.1). Catalysed by transketolase: tkt.
Step 9: D-Fructose 6-phosphate <=> alpha-D-Glucose 6-phosphate. alpha-D-Glucose 6-phosphate <=> D-Fructose 6-phosphate (R13199, EC 5.3.1.9). Catalysed by glucose-6-phosphate isomerase: BAE_02645.
Step 10: alpha-D-Glucose 6-phosphate <=> beta-D-Glucose 6-phosphate (R02739, EC 5.3.1.9). Catalysed by glucose-6-phosphate isomerase: BAE_02645.

## Reaction sequence 2
Step 1: alpha-D-Glucose => alpha-D-Glucose 6-phosphate. ATP + alpha-D-Glucose <=> ADP + alpha-D-Glucose 6-phosphate (R01786, EC 2.7.1.2). Catalysed by glucokinase: BAE_18990.
Step 2: alpha-D-Glucose 6-phosphate <=> D-Fructose 6-phosphate. Reaction R13199 (BAE_02645), as in step 9 of reaction sequence 1.
Step 3: D-Fructose 6-phosphate => D-Fructose 1,6-bisphosphate. ATP + D-Fructose 6-phosphate <=> ADP + D-Fructose 1,6-bisphosphate (R00756, EC 2.7.1.11). Catalysed by 6-phosphofructokinase 1: pfkA (BAE_01275).
Step 4: D-Fructose 1,6-bisphosphate <=> Glycerone phosphate + D-Glyceraldehyde 3-phosphate (R01068, EC 4.1.2.13). Catalysed by fructose-bisphosphate aldolase, class II: fba (BAE_05685).
Step 5: Glycerone phosphate <=> D-Glyceraldehyde 3-phosphate. D-Glyceraldehyde 3-phosphate <=> Glycerone phosphate (R01015, EC 5.3.1.1). Catalysed by triosephosphate isomerase (TIM): BAE_03830.
Step 6: D-Glyceraldehyde 3-phosphate <=> 3-Phospho-D-glyceroyl phosphate. D-Glyceraldehyde 3-phosphate + Orthophosphate + NAD+ <=> 3-Phospho-D-glyceroyl phosphate + NADH + H+ (R01061, EC 1.2.1.12, 1.2.1.59). Catalysed by glyceraldehyde 3-phosphate dehydrogenase (phosphorylating): gap (BAE_03840); glyceraldehyde-3-phosphate dehydrogenase (NAD(P)+) (phosphorylating): BAE_01205. Alternatively: D-Glyceraldehyde 3-phosphate + Orthophosphate + NADP+ <=> 3-Phospho-D-glyceroyl phosphate + NADPH + H+ (R01063, EC 1.2.1.59). Catalysed by glyceraldehyde-3-phosphate dehydrogenase (NAD(P)+) (phosphorylating): BAE_01205.
Step 7: 3-Phospho-D-glyceroyl phosphate <=> 3-Phospho-D-glycerate. ATP + 3-Phospho-D-glycerate <=> ADP + 3-Phospho-D-glyceroyl phosphate (R01512, EC 2.7.2.3). Catalysed by phosphoglycerate kinase: pgk (BAE_03835).
Step 8: 3-Phospho-D-glycerate <=> 2-Phospho-D-glycerate. 2-Phospho-D-glycerate <=> 3-Phospho-D-glycerate (R01518, EC 5.4.2.11, 5.4.2.12). Catalysed by 2,3-bisphosphoglycerate-dependent phosphoglycerate mutase: BAE_12015; 2,3-bisphosphoglycerate-independent phosphoglycerate mutase: BAE_03825.
Step 9: 2-Phospho-D-glycerate <=> Phosphoenolpyruvate. 2-Phospho-D-glycerate <=> Phosphoenolpyruvate + H2O (R00658, EC 4.2.1.11). Catalysed by enolase 1/2/3: eno (BAE_03820).
Step 10: Phosphoenolpyruvate => Pyruvate. ATP + Pyruvate <=> ADP + Phosphoenolpyruvate (R00200, EC 2.7.1.40). Catalysed by pyruvate kinase: pyk (BAE_01270).

## Reaction sequence 3
Step 1: Acetyl-CoA + Oxaloacetate <=> Citrate. Citrate + CoA <=> Acetyl-CoA + H2O + Oxaloacetate (R00351, EC 2.3.3.1, 2.3.3.5). Catalysed by citrate synthase: BAE_17125; 2-methylcitrate synthase: BAE_01250.
Step 2: Citrate => Isocitrate. Citrate <=> cis-Aconitate + H2O (R01325, EC 4.2.1.3). Catalysed by aconitate hydratase A / 2-methylisocitrate dehydratase: acnA (BAE_16390). Then: Isocitrate <=> cis-Aconitate + H2O (R01900, EC 4.2.1.3). Catalysed by aconitate hydratase A / 2-methylisocitrate dehydratase: acnA. Alternatively: Citrate <=> Isocitrate (R01324, EC 4.2.1.3). Catalysed by aconitate hydratase A / 2-methylisocitrate dehydratase: acnA.
Step 3: Isocitrate => 2-Oxoglutarate. Isocitrate + NADP+ <=> Oxalosuccinate + NADPH + H+ (R01899, EC 1.1.1.42). Catalysed by isocitrate dehydrogenase: BAE_01245. Then: Oxalosuccinate <=> 2-Oxoglutarate + CO2 (R00268, EC 1.1.1.42). Catalysed by isocitrate dehydrogenase: BAE_01245. Alternatively: Isocitrate + NADP+ <=> 2-Oxoglutarate + CO2 + NADPH + H+ (R00267, EC 1.1.1.42). Catalysed by isocitrate dehydrogenase: BAE_01245.
Step 4: 2-Oxoglutarate + Enzyme N6-(lipoyl)lysine => [Dihydrolipoyllysine-residue succinyltransferase] S-succinyldihydrolipoyllysine. 2-Oxoglutarate + Thiamin diphosphate <=> 3-Carboxy-1-hydroxypropyl-ThPP + CO2 (R00621, EC 1.2.4.2). Catalysed by 2-oxoglutarate dehydrogenase E1 component: BAE_17205. Then: 3-Carboxy-1-hydroxypropyl-ThPP + Enzyme N6-(lipoyl)lysine <=> [Dihydrolipoyllysine-residue succinyltransferase] S-succinyldihydrolipoyllysine + Thiamin diphosphate (R03316, EC 1.2.4.2). Catalysed by 2-oxoglutarate dehydrogenase E1 component: BAE_17205. Alternatively: 2-Oxoglutarate + Enzyme N6-(lipoyl)lysine <=> [Dihydrolipoyllysine-residue succinyltransferase] S-succinyldihydrolipoyllysine + CO2 (R01700, EC 1.2.4.2). Catalysed by 2-oxoglutarate dehydrogenase E1 component: BAE_17205.
Step 5: [Dihydrolipoyllysine-residue succinyltransferase] S-succinyldihydrolipoyllysine => Succinyl-CoA + Enzyme N6-(dihydrolipoyl)lysine. Succinyl-CoA + Enzyme N6-(dihydrolipoyl)lysine <=> CoA + [Dihydrolipoyllysine-residue succinyltransferase] S-succinyldihydrolipoyllysine (R02570, EC 2.3.1.61). Catalysed by 2-oxoglutarate dehydrogenase E2 component (dihydrolipoamide succinyltransferase): BAE_17200.
Step 6: Enzyme N6-(dihydrolipoyl)lysine => Enzyme N6-(lipoyl)lysine. Enzyme N6-(dihydrolipoyl)lysine + NAD+ <=> Enzyme N6-(lipoyl)lysine + NADH + H+ (R07618, EC 1.8.1.4). Catalysed by dihydrolipoyl dehydrogenase: lpdA (BAE_13625), lpdA (BAE_13800), lpdA (BAE_14665), lpdA (BAE_18635).
Step 7: Succinyl-CoA <=> Succinate. ATP + Succinate + CoA <=> ADP + Orthophosphate + Succinyl-CoA (R00405, EC 6.2.1.5). Catalysed by succinyl-CoA synthetase alpha subunit: BAE_15435; succinyl-CoA synthetase beta subunit: BAE_15430.
Step 8: Succinate <=> Fumarate. Quinone + Succinate <=> Hydroquinone + Fumarate (R02164, EC 1.3.5.1). Catalysed by succinate dehydrogenase flavoprotein subunit: BAE_00995; succinate dehydrogenase iron-sulfur subunit: BAE_00990; succinate dehydrogenase cytochrome b subunit: BAE_01000.
Step 9: Fumarate <=> (S)-Malate. (S)-Malate <=> Fumarate + H2O (R01082, EC 4.2.1.2). Catalysed by fumarate hydratase, class II: fumC (BAE_03365).
Step 10: (S)-Malate <=> Oxaloacetate. (S)-Malate + NAD+ <=> Oxaloacetate + NADH + H+ (R00342, EC 1.1.1.37). Catalysed by malate dehydrogenase: mdh (BAE_01240).

## Reaction sequence 4 (genes listed for only part of it)
Step 1: Oxaloacetate + Propanoyl-CoA <=> 2-Methylcitrate. 2-Methylcitrate + CoA <=> Propanoyl-CoA + Oxaloacetate + H2O (R00931, EC 2.3.3.5). Catalysed by 2-methylcitrate synthase: BAE_01250.
Step 2: 2-Methylcitrate => 2-Methyl-trans-aconitate. Reaction R11263. No gene is listed for this step.
Step 3: 2-Methyl-trans-aconitate => (Z)-But-2-ene-1,2,3-tricarboxylate. Reaction R11264. No gene is listed for this step.
- Alternative to steps 2-3: 2-Methylcitrate => (Z)-But-2-ene-1,2,3-tricarboxylate. 2-Methylcitrate <=> (Z)-But-2-ene-1,2,3-tricarboxylate + H2O (R04424, EC 4.2.1.79). Catalysed by 2-methylcitrate dehydratase: prpD (BAE_17120).
Step 4: (Z)-But-2-ene-1,2,3-tricarboxylate <=> (2S,3R)-3-Hydroxybutane-1,2,3-tricarboxylate. (2S,3R)-3-Hydroxybutane-1,2,3-tricarboxylate <=> (Z)-But-2-ene-1,2,3-tricarboxylate + H2O (R04425, EC 4.2.1.99). Catalysed by aconitate hydratase A / 2-methylisocitrate dehydratase: acnA.
Step 5: (2S,3R)-3-Hydroxybutane-1,2,3-tricarboxylate <=> Succinate. (2S,3R)-3-Hydroxybutane-1,2,3-tricarboxylate <=> Pyruvate + Succinate (R00409, EC 4.1.3.30). Catalysed by methylisocitrate lyase: prpB (BAE_17115).
Step 6: Succinate <=> Fumarate. Reaction R02164 (BAE_00995, BAE_00990, BAE_01000), as in step 8 of reaction sequence 3.
Step 7: Fumarate <=> (S)-Malate. Reaction R01082 (fumC), as in step 9 of reaction sequence 3.
Step 8: (S)-Malate <=> Oxaloacetate. Reaction R00342 (mdh), as in step 10 of reaction sequence 3.

## Reaction sequence 5
Step 1: D-Ribulose 5-phosphate + Formaldehyde <=> D-arabino-Hex-3-ulose 6-phosphate (R05338, EC 4.1.2.43). Catalysed by 3-hexulose-6-phosphate synthase: hxlA (BAE_00125).
Step 2: D-arabino-Hex-3-ulose 6-phosphate <=> D-Fructose 6-phosphate (R05339, EC 5.3.1.27). Catalysed by 6-phospho-3-hexuloisomerase: hxlB (BAE_00120).
Step 3: D-Fructose 6-phosphate => D-Fructose 1,6-bisphosphate. Reaction R00756 (pfkA), as in step 3 of reaction sequence 2.
Step 4: D-Fructose 1,6-bisphosphate <=> D-Glyceraldehyde 3-phosphate. Reaction R01068 (fba), as in step 4 of reaction sequence 2.

## Reaction sequence 6
Step 1: Glycine + Lipoylprotein <=> [Protein]-S8-aminomethyldihydrolipoyllysine + CO2 (R03425, EC 1.4.4.2). Catalysed by glycine cleavage system P protein (glycine dehydrogenase) subunit 1: BAE_18845; glycine cleavage system P protein (glycine dehydrogenase) subunit 2: BAE_18840.
Step 2: [Protein]-S8-aminomethyldihydrolipoyllysine + Tetrahydrofolate <=> Dihydrolipoylprotein + 5,10-Methylenetetrahydrofolate + Ammonia (R04125, EC 2.1.2.10). Catalysed by glycine cleavage system T protein (aminomethyltransferase): gcvT (BAE_18850).
Step 3: Dihydrolipoylprotein => Lipoylprotein. Dihydrolipoylprotein + NAD+ <=> Lipoylprotein + NADH + H+ (R03815, EC 1.8.1.4). Catalysed by dihydrolipoyl dehydrogenase: lpdA.
Step 4: From the substrate of step 2: Glycine + Tetrahydrofolate => Ammonia + 5,10-Methylenetetrahydrofolate. Glycine + Tetrahydrofolate + NAD+ <=> 5,10-Methylenetetrahydrofolate + Ammonia + CO2 + NADH + H+ (R01221, EC 1.4.1.27). Catalysed by glycine cleavage system P protein (glycine dehydrogenase) subunit 1: BAE_18845; glycine cleavage system P protein (glycine dehydrogenase) subunit 2: BAE_18840; dihydrolipoyl dehydrogenase: lpdA; glycine cleavage system T protein (aminomethyltransferase): gcvT; glycine cleavage system H protein: gcvH (BAE_03280).

## Reaction sequence 7
Step 1: 3-Phospho-D-glycerate => 3-Phosphonooxypyruvate. 3-Phospho-D-glycerate + NAD+ <=> 3-Phosphonooxypyruvate + NADH + H+ (R01513, EC 1.1.1.95). Catalysed by D-3-phosphoglycerate dehydrogenase / 2-oxoglutarate reductase: BAE_18100.
Step 2: 3-Phosphonooxypyruvate => O-Phospho-L-serine. O-Phospho-L-serine + 2-Oxoglutarate <=> 3-Phosphonooxypyruvate + L-Glutamate (R04173, EC 2.6.1.52). Catalysed by phosphoserine aminotransferase: BAE_12615.
Step 3: O-Phospho-L-serine => L-Serine. O-Phospho-L-serine + H2O <=> L-Serine + Orthophosphate (R00582, EC 3.1.3.3). Catalysed by phosphoserine phosphatase: BAE_01150.

## Reaction sequence 8
Step 1: L-Serine => O-Acetyl-L-serine. L-Serine + Acetyl-CoA <=> O-Acetyl-L-serine + CoA (R00586, EC 2.3.1.30). Catalysed by serine O-acetyltransferase: cysE (BAE_08155), BAE_12995.
Step 2: O-Acetyl-L-serine + Hydrogen sulfide => L-Cysteine. O-Acetyl-L-serine + Hydrogen sulfide <=> L-Cysteine + Acetate (R00897, EC 2.5.1.47). Catalysed by cysteine synthase: cysK (BAE_01730), cysK (BAE_07980).

## Reaction sequence 9
Step 1: Acetyl-CoA <=> Acetyl phosphate. Acetyl-CoA + Orthophosphate <=> CoA + Acetyl phosphate (R00230, EC 2.3.1.8). Catalysed by phosphate acetyltransferase: pta (BAE_05940).
Step 2: Acetyl phosphate <=> Acetate. ATP + Acetate <=> ADP + Acetyl phosphate (R00315, EC 2.7.2.1). Catalysed by acetate kinase: BAE_01365.

## Reaction sequence 10 (genes listed for only part of it)
Step 1: CO2 + D-Ribulose 1,5-bisphosphate => 3-Phospho-D-glycerate. Reaction R00024. No gene is listed for this step.
Step 2: 3-Phospho-D-glycerate <=> 3-Phospho-D-glyceroyl phosphate. Reaction R01512 (pgk), as in step 7 of reaction sequence 2.
Step 3: 3-Phospho-D-glyceroyl phosphate <=> D-Glyceraldehyde 3-phosphate. Reaction R01061 (gap, BAE_01205), as in step 6 of reaction sequence 2. Alternatively: Reaction R01063 (BAE_01205), as in step 6 of reaction sequence 2.
Step 4: D-Glyceraldehyde 3-phosphate <=> Glycerone phosphate. Reaction R01015 (BAE_03830), as in step 5 of reaction sequence 2.
Step 5: D-Glyceraldehyde 3-phosphate + Glycerone phosphate <=> D-Fructose 1,6-bisphosphate. Reaction R01068 (fba), as in step 4 of reaction sequence 2.
Step 6: D-Fructose 1,6-bisphosphate => D-Fructose 6-phosphate. D-Fructose 1,6-bisphosphate + H2O <=> D-Fructose 6-phosphate + Orthophosphate (R00762, EC 3.1.3.11). Catalysed by fructose-1,6-bisphosphatase II: glpX (BAE_05670).
Step 7: D-Fructose 6-phosphate + D-Glyceraldehyde 3-phosphate <=> D-Erythrose 4-phosphate + D-Xylulose 5-phosphate. Reaction R01067 (tkt), as in step 8 of reaction sequence 1.
Step 8: D-Erythrose 4-phosphate + Glycerone phosphate => Sedoheptulose 1,7-bisphosphate. Sedoheptulose 1,7-bisphosphate <=> Glycerone phosphate + D-Erythrose 4-phosphate (R01829, EC 4.1.2.13). Catalysed by fructose-bisphosphate aldolase, class II: fba.
Step 9: From the product of step 7: D-Erythrose 4-phosphate + D-Fructose 6-phosphate <=> Sedoheptulose 7-phosphate + D-Glyceraldehyde 3-phosphate. Reaction R08575 (fsa), as in step 7 of reaction sequence 1.
Step 10: From the product of step 8: Sedoheptulose 1,7-bisphosphate => Sedoheptulose 7-phosphate. Reaction R01845. No gene is listed for this step.
Step 11: Sedoheptulose 7-phosphate + D-Glyceraldehyde 3-phosphate <=> D-Ribose 5-phosphate + D-Xylulose 5-phosphate. Reaction R01641 (tkt), as in step 6 of reaction sequence 1.
Step 12: D-Ribose 5-phosphate <=> D-Ribulose 5-phosphate. Reaction R01056 (rpiB), as in step 5 of reaction sequence 1.
Step 13: From the product of step 11: D-Xylulose 5-phosphate <=> D-Ribulose 5-phosphate. Reaction R01529 (BAE_15285), as in step 4 of reaction sequence 1.
Step 14: D-Ribulose 5-phosphate => D-Ribulose 1,5-bisphosphate. Reaction R01523. No gene is listed for this step.

## Reaction sequence 11 (genes listed for only part of it)
Step 1: D-Gluconic acid => 2-Dehydro-3-deoxy-D-gluconate. Reaction R01538. No gene is listed for this step.
Step 2: 2-Dehydro-3-deoxy-D-gluconate => 2-Dehydro-3-deoxy-6-phospho-D-gluconate. ATP + 2-Dehydro-3-deoxy-D-gluconate <=> ADP + 2-Dehydro-3-deoxy-6-phospho-D-gluconate (R01541, EC 2.7.1.45). Catalysed by 2-dehydro-3-deoxygluconokinase: BAE_05145.
Step 3: 2-Dehydro-3-deoxy-6-phospho-D-gluconate <=> D-Glyceraldehyde 3-phosphate + Pyruvate (R05605, EC 4.1.2.14). Catalysed by 2-dehydro-3-deoxyphosphogluconate aldolase / (4S)-4-hydroxy-2-oxoglutarate aldolase: BAE_05140.
Step 4: D-Glyceraldehyde 3-phosphate <=> 3-Phospho-D-glyceroyl phosphate. Reaction R01061 (gap, BAE_01205), as in step 6 of reaction sequence 2. Alternatively: Reaction R01063 (BAE_01205), as in step 6 of reaction sequence 2.
Step 5: 3-Phospho-D-glyceroyl phosphate <=> 3-Phospho-D-glycerate. Reaction R01512 (pgk), as in step 7 of reaction sequence 2.

## Further reactions
- Acetyl-CoA => Malonyl-CoA. ATP + Acetyl-CoA + HCO3- <=> ADP + Orthophosphate + Malonyl-CoA (R00742, EC 6.4.1.2). Catalysed by acetyl-CoA carboxylase, biotin carboxylase subunit: BAE_16790, accC (BAE_18735); acetyl-CoA carboxylase carboxyl transferase subunit alpha: BAE_01280, BAE_13530; acetyl-CoA carboxylase carboxyl transferase subunit beta: BAE_01285; acetyl-CoA carboxylase biotin carboxyl carrier protein: BAE_16785, accB (BAE_18740).
- Propanoyl-CoA => (S)-Methylmalonyl-CoA. ATP + Propanoyl-CoA + HCO3- <=> ADP + Orthophosphate + (S)-Methylmalonyl-CoA (R01859, EC 6.4.1.3). Catalysed by propionyl-CoA carboxylase beta subunit: BAE_18570.
- (S)-Methylmalonyl-CoA => (R)-Methylmalonyl-CoA. (R)-Methylmalonyl-CoA <=> (S)-Methylmalonyl-CoA (R02765, EC 5.1.99.1). Catalysed by methylmalonyl-CoA/ethylmalonyl-CoA epimerase: mce (BAE_18575).
- Crotonoyl-CoA <=> (S)-3-Hydroxybutanoyl-CoA. (S)-3-Hydroxybutanoyl-CoA <=> Crotonoyl-CoA + H2O (R03026, EC 4.2.1.150). Catalysed by short-chain-enoyl-CoA hydratase: BAE_16775.
- (S)-3-Hydroxybutanoyl-CoA <=> Acetoacetyl-CoA. (S)-3-Hydroxybutanoyl-CoA + NAD+ <=> Acetoacetyl-CoA + NADH + H+ (R01975, EC 1.1.1.35). Catalysed by 3-hydroxyacyl-CoA dehydrogenase: BAE_03300.
- Acetoacetyl-CoA <=> Acetyl-CoA. 2 Acetyl-CoA <=> CoA + Acetoacetyl-CoA (R00238, EC 2.3.1.9). Catalysed by acetyl-CoA C-acetyltransferase: BAE_00370, BAE_05735.
- (2S)-Ethylmalonyl-CoA <=> (2R)-Ethylmalonyl-CoA (R09979, EC 5.1.99.1). Catalysed by methylmalonyl-CoA/ethylmalonyl-CoA epimerase: mce.
- Pyruvate => Oxaloacetate. ATP + Pyruvate + HCO3- <=> ADP + Orthophosphate + Oxaloacetate (R00344, EC 6.4.1.1). Catalysed by pyruvate carboxylase: pyc (BAE_14780).
- Hydrogen peroxide => Oxygen. 2 Hydrogen peroxide <=> Oxygen + 2 H2O (R00009, EC 1.11.1.6). Catalysed by catalase: BAE_07405, BAE_12315.
- Glycine => L-Serine. 5,10-Methylenetetrahydrofolate + Glycine + H2O <=> Tetrahydrofolate + L-Serine (R00945, EC 2.1.2.1). Catalysed by glycine hydroxymethyltransferase: BAE_05585.
- (S)-Malate <=> Pyruvate. (S)-Malate + NAD+ <=> Pyruvate + CO2 + NADH + H+ (R00214, EC 1.1.1.38). Catalysed by malate dehydrogenase (oxaloacetate-decarboxylating): BAE_01290, BAE_01690, BAE_05650.
- Acetate => Acetyl-CoA. ATP + Acetate + CoA <=> AMP + Diphosphate + Acetyl-CoA (R00235, EC 6.2.1.1). Catalysed by acetyl-CoA synthetase: BAE_01490, BAE_01600, BAE_16765.
- Formate + Tetrahydrofolate => 10-Formyltetrahydrofolate. Tetrahydrofolate + Formate + ATP <=> ADP + Orthophosphate + 10-Formyltetrahydrofolate (R00943, EC 6.3.4.3). Catalysed by formate--tetrahydrofolate ligase: BAE_17515.
- 10-Formyltetrahydrofolate => 5,10-Methenyltetrahydrofolate. 5,10-Methenyltetrahydrofolate + H2O <=> 10-Formyltetrahydrofolate + H+ (R01655, EC 3.5.4.9). Catalysed by methylenetetrahydrofolate dehydrogenase (NADP+) / methenyltetrahydrofolate cyclohydrolase: BAE_18720.
- 5,10-Methenyltetrahydrofolate => 5,10-Methylenetetrahydrofolate. 5,10-Methylenetetrahydrofolate + NADP+ <=> 5,10-Methenyltetrahydrofolate + NADPH (R01220, EC 1.5.1.5). Catalysed by methylenetetrahydrofolate dehydrogenase (NADP+) / methenyltetrahydrofolate cyclohydrolase: BAE_18720.
- Propanoyl-CoA => Propenoyl-CoA. Electron-transferring flavoprotein + Propanoyl-CoA <=> Reduced electron-transferring flavoprotein + Propenoyl-CoA (R04432, EC 1.3.8.1). Catalysed by butyryl-CoA dehydrogenase: BAE_05720.
- 3-Oxopropanoate => Acetyl-CoA. 3-Oxopropanoate + CoA + NAD+ <=> Acetyl-CoA + CO2 + NADH + H+ (R00705, EC 1.2.1.18, 1.2.1.27). Catalysed by malonate-semialdehyde dehydrogenase (acetylating) / methylmalonate-semialdehyde dehydrogenase: mmsA (BAE_16620).
- 3-Oxopropanoate => Acetyl-CoA. 3-Oxopropanoate + CoA + NADP+ <=> Acetyl-CoA + CO2 + NADPH + H+ (R00706, EC 1.2.1.18). Catalysed by malonate-semialdehyde dehydrogenase (acetylating) / methylmalonate-semialdehyde dehydrogenase: mmsA.
- Oxaloacetate => Phosphoenolpyruvate. ATP + Oxaloacetate <=> ADP + Phosphoenolpyruvate + CO2 (R00341, EC 4.1.1.49). Catalysed by phosphoenolpyruvate carboxykinase (ATP): pckA (BAE_01960).
- D-Ribose 5-phosphate <=> 5-Phospho-alpha-D-ribose 1-diphosphate. ATP + D-Ribose 5-phosphate <=> AMP + 5-Phospho-alpha-D-ribose 1-diphosphate (R01049, EC 2.7.6.1). Catalysed by ribose-phosphate pyrophosphokinase: BAE_07860.
- Pyruvate => Acetyl-CoA. Pyruvate + CoA + NAD+ <=> Acetyl-CoA + CO2 + NADH + H+ (R00209, EC 1.2.1.104). Catalysed by pyruvate dehydrogenase E1 component subunit alpha: pdhA (BAE_14650); pyruvate dehydrogenase E1 component subunit beta: BAE_14655; dihydrolipoyl dehydrogenase: lpdA; pyruvate dehydrogenase E2 component (dihydrolipoyllysine-residue acetyltransferase): BAE_13795, BAE_14660.
- Butanoyl-CoA => Crotonoyl-CoA. Butanoyl-CoA + FAD <=> FADH2 + Crotonoyl-CoA (R01175, EC 1.3.8.1). Catalysed by butyryl-CoA dehydrogenase: BAE_05720.
- (S)-3-Hydroxybutanoyl-CoA <=> Acetoacetyl-CoA. (S)-3-Hydroxybutanoyl-CoA + NADP+ <=> Acetoacetyl-CoA + NADPH + H+ (R01976, EC 1.1.1.157). Catalysed by 3-hydroxybutyryl-CoA dehydrogenase: BAE_05730.
- 2-Oxoglutarate => Succinyl-CoA. 2-Oxoglutarate + CoA + NAD+ <=> Succinyl-CoA + CO2 + NADH + H+ (R08549, EC 1.2.1.105). Catalysed by 2-oxoglutarate dehydrogenase E1 component: BAE_17205; dihydrolipoyl dehydrogenase: lpdA; 2-oxoglutarate dehydrogenase E2 component (dihydrolipoamide succinyltransferase): BAE_17200.
- alpha-D-Glucose 6-phosphate <=> beta-D-Fructose 6-phosphate (R02740, EC 5.3.1.9). Catalysed by glucose-6-phosphate isomerase: BAE_02645.
- L-Serine => Ammonia + Pyruvate. L-Serine <=> Pyruvate + Ammonia (R00220, EC 4.3.1.17, 4.3.1.19). Catalysed by L-serine dehydratase: sdaAB (BAE_15315), sdaAA (BAE_15320); threonine dehydratase: BAE_17445.
- D-Gluconic acid => 6-Phospho-D-gluconate. ATP + D-Gluconic acid <=> ADP + 6-Phospho-D-gluconate (R01737, EC 2.7.1.12). Catalysed by gluconokinase: gntK (BAE_06825).
- Formaldehyde => Formate. Formaldehyde + NAD+ + H2O <=> Formate + NADH + H+ (R00604, EC 1.2.1.46). Catalysed by glutathione-independent formaldehyde dehydrogenase: fdhA (BAE_00280).
- Formaldehyde => Formate. S-(Hydroxymethyl)glutathione + NAD+ <=> S-Formylglutathione + NADH + H+ (R06983, EC 1.1.1.284). Catalysed by S-(hydroxymethyl)glutathione dehydrogenase / alcohol dehydrogenase: BAE_09075.
- Links beta-D-Glucose and D-Glucono-1,5-lactone. beta-D-Glucose + NAD+ <=> D-Glucono-1,5-lactone + NADH + H+ (R01520, EC 1.1.1.47). Catalysed by glucose 1-dehydrogenase: BAE_09180, BAE_18530.
- Links beta-D-Glucose and D-Glucono-1,5-lactone. beta-D-Glucose + NADP+ <=> D-Glucono-1,5-lactone + NADPH + H+ (R01521, EC 1.1.1.47). Catalysed by glucose 1-dehydrogenase: BAE_09180, BAE_18530.

Name of this pathway: Carbon metabolism - Bacillus aerophilus
KEGG pathway baer01200
Class: Pathway map

Carbon metabolism is the most basic aspect of life. This map presents an overall view of central carbon metabolism, where the number of carbons is shown for each compound denoted by a circle, excluding a cofactor (CoA, CoM, THF, or THMPT) that is replaced by an asterisk. The map contains carbon utilization pathways of glycolysis (map00010), pentose phosphate pathway (map00030), and citrate cycle (map00020), and six known carbon fixation pathways (map00710 and map00720) as well as some pathways of methane metabolism (map00680). The six carbon fixation pathways are: (1) reductive pentose phosphate cycle (Calvin cycle) in plants and cyanobacteria that perform oxygenic photosynthesis, (2) reductive citrate cycle in photosynthetic green sulfur bacteria and some chemolithoautotrophs, (3) 3-hydroxypropionate bi-cycle in photosynthetic green nonsulfur bacteria, two variants of 4-hydroxybutyrate pathways in Crenarchaeota called (4) hydroxypropionate-hydroxybutyrate cycle and (5) dicarboxylate-hydroxybutyrate cycle, and (6) reductive acetyl-CoA pathway in methanogenic bacteria.

## Modules complete in this genome
- Serine biosynthesis, glycerate-3P => serine (M00020)
- Cysteine biosynthesis, serine => cysteine (M00021)
- Formaldehyde assimilation, ribulose monophosphate pathway (M00345)
- Citrate cycle, first carbon oxidation, oxaloacetate => 2-oxoglutarate (M00010)
- Citrate cycle, second carbon oxidation, 2-oxoglutarate => oxaloacetate (M00011)
- Glycolysis, core module involving three-carbon compounds (M00002)
- Pentose phosphate pathway (Pentose phosphate cycle) (M00004)
- PRPP biosynthesis, ribose-5P => PRPP (M00005)
- Pentose phosphate pathway, oxidative phase, glucose-6P => ribulose-5P (M00006)
- Glycolysis (Embden-Meyerhof pathway), glucose => pyruvate (M00001)
- Pentose phosphate pathway, non-oxidative phase, fructose-6P => ribose-5P (M00007)
- Citrate cycle (TCA cycle, Krebs cycle) (M00009)
- Glycine cleavage system (M00621)
- Phosphate acetyltransferase-acetate kinase pathway, acetyl-CoA => acetate (M00579)
- Pyruvate oxidation, pyruvate => acetyl-CoA (M00307)
- Methylcitrate cycle (M00982)
